Synthesis and degradation of ketone bodies in Legionella lansingensis
Subsystem of 45067.5 (emmamglass/ProbioticsAndWomensHealth), a genome-scale metabolic model of Legionella lansingensis. It holds 3 reactions and 3 genes.
The model file names no subsystems; reactions are grouped by the subsystem or pathway that their identifiers have in BiGG, VMH, KEGG or MetaCyc, so a group may be only a fragment of its pathway.

- HMG-CoA => Acetyl-CoA + Acetoacetate in the cytosol. Hydroxymethylglutaryl Coenzyme A Lyase (EC 4.1.3.4), encoded by llg:44548918_02058.
- H+ + Acetoacetate => Acetone + CO2 in the cytosol. Acetoacetate Carboxy-Lyase (Acetone-Forming) (EC 4.1.1.4), encoded by llg:44548918_01965.
- (R)-3-Hydroxybutanoate + NAD <=> NADH + H+ + Acetoacetate in the cytosol. 3-Hydroxybutanoate:Nad+ Oxidoreductase, Glyoxysome (EC 1.1.1.30), encoded by llg:44548918_01964.